Organism: Homo sapiens
Category: Metabolic

## Summary
A triglyceride (TG, triacylglycerol, TAG, or triacylglyceride) is an ester derived from glycerol and three fatty acids. Triglycerides are the main constituents of body fat in humans and other animals, as well as vegetable fat. They are also present in the blood to enable the bidirectional transference of adipose fat and blood glucose from the liver, and are a major component of human skin oils. (Wikipedia) De novo biosynthesis of triglycerides is also known as the phosphatidic acid pathway, and it is mainly associated with the liver and adipose tissue. All membrane-localized enzymes are coloured dark green in the image. First, dihydroxyacetone phosphate (or glycerone phosphate) from glycolysis is used by the cytosolic enzyme glycerol-3-phosphate dehydrogenase [NAD(+)] to synthesize sn-glycerol 3-phosphate. Second, the mitochondrial outer membrane enzyme glycerol-3-phosphate acyltransferase esterifies an acyl-group to the sn-1 position of sn-glycerol 3-phosphate to form 1-acyl-sn-glycerol 3-phosphate (lysophosphatidic acid or LPA). The next three steps are localized to the endoplasmic reticulum membrane. The enzyme 1-acyl-sn-glycerol-3-phosphate acyltransferase converts LPA into phosphatidic acid (1,2-diacyl-sn-glycerol 3-phosphate) by esterifying an acyl-group to the sn-2 position of the glycerol backbone. Next, magnesium-dependent phosphatidate phosphatase catalyzes the conversion of phosphatidic acid into diacylglycerol. Last, the enzyme diacylglycerol O-acyltransferase synthesizes triacylglycerol from diacylglycerol and a fatty acyl-CoA.

## Reactions and transport
1. NADH + Dihydroxyacetone phosphate + Hydrogen Ion => NAD + Glycerol 3-phosphate; catalysed by Glycerol-3-phosphate dehydrogenase [NAD(+)], cytoplasmic (GPD1)
2. Isoeicosanoyl-CoA + Glycerol 3-phosphate => Coenzyme A + LPA(i-20:0/0:0); catalysed by Glycerol-3-phosphate acyltransferase 1, mitochondrial (GPAM)
3. LPA(i-20:0/0:0) + Octanoyl-CoA => Coenzyme A + PA(i-20:0/8:0); catalysed by 1-acyl-sn-glycerol-3-phosphate acyltransferase alpha (AGPAT1)
4. Water + PA(i-20:0/8:0) => DG(i-20:0/8:0/0:0) + Phosphate; catalysed by Phosphatidate phosphatase LPIN1 (LPIN1)
5. Isopentadecanoyl-CoA + DG(i-20:0/8:0/0:0) => Coenzyme A + TG(i-20:0/8:0/i-15:0); catalysed by Diacylglycerol O-acyltransferase 1 (DGAT1)

## Linked pathways
Glycolysis via Dihydroxyacetone phosphate

## Proteins
Glycerol-3-phosphate acyltransferase 1, mitochondrial (GPAM, Q9HCL2); Glycerol-3-phosphate dehydrogenase [NAD(+)], cytoplasmic (GPD1, P21695); 1-acyl-sn-glycerol-3-phosphate acyltransferase alpha (AGPAT1, Q99943); Diacylglycerol O-acyltransferase 1 (DGAT1, O75907); Phosphatidate phosphatase LPIN1 (LPIN1, Q14693)

## Metabolites
Coenzyme A; DG(i-20:0/8:0/0:0); Dihydroxyacetone phosphate; Glycerol 3-phosphate; Hydrogen Ion; Isoeicosanoyl-CoA; Isopentadecanoyl-CoA; LPA(i-20:0/0:0); NAD; NADH; Octanoyl-CoA; PA(i-20:0/8:0); Phosphate; TG(i-20:0/8:0/i-15:0); Water

## References
PMID 18238778, PMID 21873652, PMID 16214399, PMID 8944226, PMID 24549054, PMID 7772607, PMID 14702039, PMID 17974005

Pathway: De Novo Triacylglycerol Biosynthesis TG(i-20:0/8:0/i-15:0) (SMP0040206, PW041110)